One subsystem of Escherichia_albertii_Metacyc (JunGeng/Microbiota-D3), a genome-scale metabolic model of Escherichia albertii: 7 reactions and 6 genes.

1. thymidylate kinase;dTMP kinase, EC 2.7.4.12, 2.7.4.13, 2.7.4.9
   ATP + dTMP -> ADP + dTDP  (system)
   Genes: tmk

2. dTDP kinase, EC 2.7.4.6
   ATP + dTDP -> ADP + dTTP  (system)
   Genes: ndk or WP_025237462.1

3. UDP reductase, EC 1.17.4.1
   Red-Thioredoxin + UDP -> dUDP + Ox-Thioredoxin + H2O  (system)
   Genes: nrdB

4. dUDP kinase, EC 2.7.4.6
   ATP + dUDP -> ADP + dUTP  (system)
   Genes: ndk

5. dUTP diphosphatase;dUTP pyrophosphohydrolase;deoxyuridine 5'-triphosphate nucleotidohydrolase;deoxyuridine triphosphatase, EC 3.6.1.23, 3.6.1.9
   dUTP + H2O -> dUMP + diphosphate + H+  (system)
   Genes: nudI or WP_077629412.1

6. CDP reductase, EC 1.17.4.1
   CDP + Red-Thioredoxin -> dCDP + Ox-Thioredoxin + H2O  (system)
   Genes: nrdB

7. dCDP kinase, EC 2.7.4.6
   ATP + dCDP -> ADP + dCTP  (system)
   Genes: ndk or WP_025237462.1

Subsystem: pyrimidine deoxyribonucleotides de novo biosynthesis III